Pathway: Pyrimidine metabolism - Rhizobium sp. ACO-34A
KEGG pathway rhia00240
Organism: Rhizobium sp. ACO-34A (Prokaryotes > Bacteria > Alphaproteobacteria > Rhizobium)
Projected from a reference pathway through KEGG orthologs, so not all of it need apply to this organism.
Only part of this genome's gene assignments is listed here.
Class: Metabolism > Nucleotide metabolism

[Reactions]
- 3-Ureidopropionate => beta-Alanine. 3-Ureidopropionate + H2O <=> beta-Alanine + CO2 + Ammonia (R00905, EC 3.5.1.6). Catalysed by beta-ureidopropionase / N-carbamoyl-L-amino-acid hydrolase: ACO34A_15750, ACO34A_27580.
- (R)-3-Ureidoisobutyrate => (R)-3-Amino-2-methylpropanoate. (R)-3-Ureidoisobutyrate + H2O <=> (R)-3-Amino-2-methylpropanoate + CO2 + Ammonia (R04666, EC 3.5.1.6). Catalysed by beta-ureidopropionase / N-carbamoyl-L-amino-acid hydrolase: ACO34A_15750, ACO34A_27580.
- L-Glutamine => Carbamoyl phosphate. 2 ATP + L-Glutamine + HCO3- + H2O <=> 2 ADP + Orthophosphate + L-Glutamate + Carbamoyl phosphate (R00575, EC 6.3.5.5). Catalysed by carbamoyl-phosphate synthase large subunit: ACO34A_14515.
- N-Carbamoyl-L-aspartate <=> (S)-Dihydroorotate. (S)-Dihydroorotate + H2O <=> N-Carbamoyl-L-aspartate (R01993, EC 3.5.2.3). Catalysed by dihydroorotase: ACO34A_03320.
- Uracil => (Z)-3-Ureidoacrylate peracid. Uracil + Reduced FMN + Oxygen <=> (Z)-3-Ureidoacrylate peracid + FMN (R09936, EC 1.14.99.46). Catalysed by pyrimidine oxygenase: ACO34A_26080.
- UTP => CTP. ATP + UTP + Ammonia <=> ADP + Orthophosphate + CTP (R00571, EC 6.3.4.2). Catalysed by CTP synthase: ACO34A_10735.
- UTP => CTP. ATP + UTP + L-Glutamine + H2O <=> ADP + Orthophosphate + CTP + L-Glutamate (R00573, EC 6.3.4.2). Catalysed by CTP synthase: ACO34A_10735.
- CMP <=> CDP. ATP + CMP <=> ADP + CDP (R00512, EC 2.7.4.25). Catalysed by CMP/dCMP kinase: ACO34A_00965.
- dCMP <=> dCDP. ATP + dCMP <=> ADP + dCDP (R01665, EC 2.7.4.25). Catalysed by CMP/dCMP kinase: ACO34A_00965.

[Modules complete in this genome]
- Pyrimidine degradation, uracil => beta-alanine, thymine => 3-aminoisobutanoate (M00046)
